# ABC transporters - Shigella flexneri 8401 (serotype 5b)
KEGG pathway sfv02010
Organism: Shigella flexneri 8401 (serotype 5b) (Prokaryotes > Bacteria > Enterobacteria > Shigella)
Projected from a reference pathway through KEGG orthologs, so not all of it need apply to this organism.
Class: Environmental Information Processing > Membrane transport

Interactions and regulation (reference wiring, genes placed by orthology):
  Sulfate/Thiosulfate is linked to the complex of cysA + cysW + cysU + cysP (relation type not given).
  Orthophosphate is linked to the complex of pstB + pstA + pstC + pstS (relation type not given).
  L-Lysine/L-Arginine/L-Ornithine is linked to the complex of argT + hisQ + hisM + hisP (relation type not given).
  L-Glutamine is linked to the complex of glnQ + glnP + glnH (relation type not given).
  Orthophosphoric monoester is linked to the complex of phnC + phnD (relation type not given).
  L-Histidine is linked to the complex of hisP + hisQ + hisM + hisJ (relation type not given).
  Taurine is linked to the complex of tauB + tauC + tauA (relation type not given).
  Alkanesulfonate is linked to the complex of ycbE + ycbM + ycbO (relation type not given).
  L-Arginine is linked to the complex of artP + artQ + artM + artI + artJ (relation type not given).
  L-Glutamate/L-Aspartate is linked to the complex of gltL + gltJ + gltK + ybeJ (relation type not given).
  Spermidine/Putrescine is linked to the complex of potA + potB + potC + potD (relation type not given).
  Thiamine is linked to the complex of yabJ + yabK + tbpA (relation type not given).
  Molybdate is linked to the complex of modF + modC + modB + modA (relation type not given).
  L-Cystine is linked to the complex of yecC + yecS + fliY (relation type not given).
  L-Amino acid is linked to the complex of yhdZ + yhdY + yhdW (relation type not given).
  Lipoprotein is linked to the complex of ycfV + ycfU/ycfW (relation type not given).
  Putrescine is linked to the complex of potI + potF + potH (relation type not given).
  Lipopolysaccharide is linked to the complex of yhbG + yjgQ + yjgP (relation type not given).
  Heme is linked to the complex of ccmA + ccmB + ccmC (relation type not given).
  Maltose/Maltodextrin is linked to the complex of malK/ycjV + malG + malF + malE (relation type not given).
  Betaine/Choline/L-Proline is linked to the complex of proV + proW + proX (relation type not given).
  Betaine/Choline/L-Proline is linked to the complex of yehX + yehW/yehY + yehZ (relation type not given).
  Galactose oligosaccharide/Cyclomaltodextrin/Maltodextrin is linked to malK/ycjV (relation type not given).
  L-Valine/L-Leucine/L-Isoleucine is linked to the complex of livF + livG + livM + livH + livK/livJ (relation type not given).
  Melibiose/Raffinose/Isomaltotriose is linked to ycjV (relation type not given).
  Mannitol/D-Sorbitol is linked to malK/ycjV (relation type not given).
  D-Methionine is linked to the complex of abc + yaeE + yaeC (relation type not given).
  Sucrose/Maltose/alpha,alpha-Trehalose is linked to ycjV (relation type not given).
  Oligopeptide is linked to the complex of oppF + oppD + oppC + oppB + oppA/SFV_1831 [oppA] (relation type not given).
  Dipeptide/Heme/5-Aminolevulinate is linked to the complex of dppF + dppD + dppB + dppA (relation type not given).
  alpha,alpha-Trehalose/Maltose is linked to malK (relation type not given).
  Glutathione is linked to the complex of SFV_0812 [gsiA] + SFV_0814 [gsiC] + SFV_0813 [gsiB] (relation type not given).
  Nickel(2+) is linked to the complex of nikE + nikD + nikC + nikB + nikA (relation type not given).
  Cellobiose is linked to ycjV (relation type not given).
  alpha-1,5-L-Arabinobiose/alpha-1,5-L-Arabinotriose/alpha-1,5-L-Arabinotetraose is linked to ycjV (relation type not given).
  Chitobiose is linked to ycjV (relation type not given).
  Phospholipid is linked to the complex of yrbF + yrbE + yrbC + yrbD + yrbB (relation type not given).
  Vitamin B12 is linked to the complex of btuD + btuC + yadT (relation type not given).
  Coelichelin/Fe-enterobactin is linked to the complex of fepB + fepD + fepC + fepG (relation type not given).
  Fe(III)hydroxamate is linked to the complex of fhuD + fhuB + fhuC (relation type not given).
  D-Glucose/D-Mannose is linked to ycjV (relation type not given).
  Zinc cation is linked to the complex of yebM + yebI + yebL (relation type not given).
  Fe2+/Manganese is linked to the complex of sitB + sitD + sitC + sitA (relation type not given).
  L-Arabinose is linked to the complex of araG + araH + araF (relation type not given).
  Methyl beta-D-galactoside is linked to the complex of mglA + mglC + mglB (relation type not given).
  D-Xylose is linked to the complex of xylG + xylF (relation type not given).
  AI-2/D-Ribose/D-Xylose is linked to rbsC (relation type not given).
  D-Galactofuranose is linked to the complex of ytfR + yjfF/ytfT (relation type not given).
  AI-2 is linked to the complex of SFV_1568 [lsrA] + ydeZ + ydeY (relation type not given).
  Biotin is linked to the complex of SFV_2978 [ecfA1] + SFV_2979 [ecfA2] (relation type not given).
  sn-Glycerol 3-phosphate is linked to the complex of ugpE + ugpA + ugpB (relation type not given).

Genes:
  cysP (SFV_2478): thiosulfate binding protein [K02048]
  sbp (SFV_3577): periplasmic sulfate-binding protein [K23163]
  cysU (SFV_2477): sulfate, thiosulfate transport system permease T protein [K02046]
  cysW (SFV_2476): ABC-type sulfate transport system, permease component [K02047]
  cysA (SFV_2475): ATP-binding component of sulfate permease A protein [K02045; EC 7.3.2.3]
  tauA (SFV_0329): taurine transport system periplasmic protein [K15551]
  tauC (SFV_0331): taurine transport system permease protein [K15552]
  tauB (SFV_0330): taurine ATP-binding component of a transport system [K10831; EC 7.6.2.7]
  ycbO (SFV_0940): conserved hypothetical protein [K15553]
  ycbM (SFV_0936): putative transport system permease protein [K15554]
  ycbE (SFV_0935): putative ATP-binding component of a transport system [K15555; EC 7.6.2.14]
  modA (SFV_0577): Molybdate-binding periplasmic protein precursor [K02020]
  modB (SFV_0576): molybdate transport permease protein [K02018]
  modC (SFV_0575): ATP-binding component of molybdate transport [K02017; EC 7.3.2.5]
  modF (SFV_0580): ATP-binding component of molybdate transport system [K05776]
  tbpA (SFV_0060): thiamin-binding periplasmic protein [K02064]
  yabK (SFV_0059): putative transport system permease protein [K02063]
  yabJ (SFV_0058): putative ATP-binding component of a transport system [K02062; EC 7.6.2.15]
  potD (SFV_1141): spermidine/putrescine periplasmic transport protein [K11069]
  potC (SFV_1142): spermidine/putrescine transport system permease [K11070]
  potB (SFV_1143): spermidine/putrescine transport system permease [K11071]
  potA (SFV_1144): ATP-binding component of spermidine/putrescine transport [K11072; EC 7.6.2.11]
  potF (SFV_0839): Putrescine-binding periplasmic protein precursor [K11073]
  potI (SFV_0842): putrescine transport protein [K11074]
  potH (SFV_0841): putrescine transport protein [K11075]
  proX (SFV_2824): high-affinity transport system for glycine betaine and proline [K02002]
  proW (SFV_2825): high-affinity transport system for glycine betaine and proline [K02001]
  proV (SFV_2826): ATP-binding component of transport system [K02000; EC 7.6.2.9]
  yehZ (SFV_2207): putative transport system permease protein [K05845]
  yehW (SFV_2204): putative transport system permease protein [K05846]
  yehY (SFV_2206): putative transport system permease protein [K05846]
  yehX (SFV_2205): putative ATP-binding component of a transport system [K05847; EC 7.6.2.9]
  malE (SFV_4180): periplasmic maltose-binding protein [K10108]
  malF (SFV_4181): part of maltose permease, periplasmic [K10109]
  malG (SFV_4182): part of maltose permease, inner membrane [K10110]
  malK (SFV_4179): ATP-binding component of transport system for maltose [K10111; EC 7.5.2.-]
  ycjV (SFV_1334): putative ATP-binding component of a transport system [K10112; EC 7.5.2.-]
  yphF (SFV_2596): putative LACI-type transcriptional regulator [K23545]
  yphD (SFV_2594): putative transport system permease protein [K23546]
  yphE (SFV_2595): putative ATP-binding component of a transport system [K23547]
  yrbC (SFV_3222): conserved hypothetical protein [K07323]
  yrbD (SFV_3223): conserved hypothetical protein [K02067]
  yrbE (SFV_3224): conserved hypothetical protein [K02066]
  yrbB (SFV_3221): conserved hypothetical protein [K07122]
  yrbF (SFV_3225): putative ATP-binding component of a transport system [K02065]
  rbsC (SFV_3749): D-ribose high-affinity transport system [K10440]
  rbsD (SFV_3752): High affinity ribose transport protein rbsD [K06726; EC 5.4.99.62]
  araF (SFV_1944): L-arabinose-binding periplasmic protein [K10537]
  araH (SFV_1942): ABC-type arabinose transport system, permease component [K10538]
  araG (SFV_1943): L-arabinose transport ATP-binding protein araG [K10539; EC 7.5.2.12]
  yjfF (SFV_4261): putative transport system permease protein [K23509]
  ytfT (SFV_4262): putative transport system permease protein [K23509]
  ytfR (SFV_4263): putative ATP-binding component of a transport system [K10820; EC 7.5.2.9]
  mglB (SFV_2225): D-galactose-binding periplasmic protein precursor [K10540]
  mglC (SFV_2223): methyl-galactoside transport and galactose taxis [K10541]
  mglA (SFV_2224): Galactoside transport ATP-binding protein mglA [K10542; EC 7.5.2.11]
  xylF (SFV_3974): xylose binding protein transport system [K10543]
  xylG (SFV_3973): putative ATP-binding protein of xylose transport system [K10545; EC 7.5.2.10]
  ugpB (SFV_3456): Glycerol-3-phosphate-binding periplasmic protein precursor [K05813]
  ugpA (SFV_3455): SN-glycerol-3-phosphate transport system permease protein UgpA [K05814]
  ugpE (SFV_3454): SN-glycerol-3-phosphate transport system permease protein UgpE [K05815]
  pstS (SFV_3779): Phosphate-binding periplasmic protein precursor [K02040]
  pstC (SFV_3780): Phosphate transport system permease protein pstC [K02037]
  pstA (SFV_3781): high-affinity phosphate-specific transport system [K02038]
  pstB (SFV_3782): ATP-binding component of high-affinity phosphate-specific transport system [K02036; EC 7.3.2.1]
  phnD (SFV_4125): periplasmic binding protein component of Pn transporter [K02044]
  phnC (SFV_4124): ATP-binding component of phosphonate transport [K02041; EC 7.3.2.2]
  argT (SFV_2377): lysine-, arginine-, ornithine-binding periplasmic protein [K10013]
  hisM (SFV_2374): histidine transport, membrane protein M [K10015]
  hisQ (SFV_2375): histidine transport system permease protein [K10016]
  hisP (SFV_2373): ATP-binding component of histidine transport [K10017; EC 7.4.2.1]
  hisJ (SFV_2376): histidine-binding periplasmic protein of high-affinity histidine transport system [K10014]
  glnH (SFV_0795): periplasmic glutamine-binding protein [K10036]
  glnP (SFV_0794): glutamine high-affinity transport system [K10037]
  glnQ (SFV_0793): ATP-binding component of glutamine high-affinity transport system [K10038; EC 7.4.2.1]
  artJ (SFV_0845): arginine 3rd transport system periplasmic binding protein [K09996]
  artI (SFV_0848): arginine 3rd transport system periplasmic binding protein [K09997]
  artM (SFV_0846): arginine 3rd transport system permease protein [K09998]
  artQ (SFV_0847): arginine 3rd transport system permease protein [K09999]
  artP (SFV_0849): ATP-binding component of 3rd arginine transport system [K10000; EC 7.4.2.1]
  ybeJ (SFV_0671): putative periplasmic binding transport protein [K10001]
  gltK (SFV_0673): glutamate/aspartate transport system permease [K10002]
  gltJ (SFV_0672): glutamate/aspartate transport system permease [K10003]
  gltL (SFV_0674): ATP-binding protein of glutamate/aspartate transport system [K10004; EC 7.4.2.1]
  yhdW (SFV_3290): putative periplasmic binding transport protein [K09969]
  yhdY (SFV_3292): putative transport system permease protein [K09971]
  yhdZ (SFV_3293): putative ATP-binding component of a transport system [K09972; EC 7.4.2.1]
  fliY (SFV_1964): putative periplasmic binding transport protein [K02424]
  yecS (SFV_1962): putative transport system permease protein [K10009]
  yecC (SFV_1961): putative ATP-binding component of a transport system [K10010; EC 7.4.2.1]
  livK (SFV_3461): Leucine-specific binding protein precursor [K01999]
  livJ (SFV_3463): Leu/Ile/Val-binding protein precursor [K01999]
  livH (SFV_3460): High-affinity branched-chain amino acid transport system permease protein livH [K01997]
  livM (SFV_3459): high-affinity branched-chain amino acid transport [K01998]
  livG (SFV_3458): ATP-binding component of high-affinity branched-chain amino acid transport system [K01995]
  livF (SFV_3457): ATP-binding component of leucine transport [K01996]
  yaeC (SFV_0181): putative lipoprotein [K02073]
  yaeE (SFV_0182): putative transport system permease protein [K02072]
  abc (SFV_0183): ATP-binding component of a transporter [K02071]
  oppA (SFV_1255): Periplasmic oligopeptide-binding protein precursor [K15580]
  SFV_1831: putative transport periplasmic protein [K15580]
  oppB (SFV_1256): oligopeptide transport permease protein [K15581]
  oppC (SFV_1257): oligopeptide transport permease protein [K15582]
  oppD (SFV_1258): ATP-binding protein of oligopeptide ABC transport system [K15583]
  oppF (SFV_1259): ATP-binding protein of oligopeptide ABC transport system [K10823]
  dppA (SFV_3543): dipeptide transport protein [K12368]
  dppB (SFV_3544): dipeptide transport system permease protein 1 [K12369]
  dppD (SFV_3546): putative ATP-binding component of dipeptide transport system [K12371]
  dppF (SFV_3547): putative ATP-binding component of dipeptide transport system [K12372]
  sapA (SFV_1308): peptide transport periplasmic protein [K19226]
  sapB (SFV_1307): peptide transport permease protein [K19227]
  sapC (SFV_1306): peptide transport permease protein [K19228]
  sapD (SFV_1305): putative ATP-binding protein of peptide transport system [K19229]
  sapF (SFV_1304): putative ATP-binding protein of peptide transport system [K19230]
  nikA (SFV_3479): periplasmic binding protein for nickel [K15584]
  nikB (SFV_3480): transport of nickel, membrane protein [K15585]
  nikC (SFV_3481): transport of nickel, membrane protein [K15586]
  nikD (SFV_3482): ATP-binding protein of nickel transport system [K15587; EC 7.2.2.11]
  nikE (SFV_3483): ATP-binding protein of nickel transport system [K10824; EC 7.2.2.11]
  SFV_0813: putative transport protein [K13889]
  SFV_0814: putative transport system permease protein [K13890]
  SFV_0812: putative ATP-binding component of a transport system [K13892]
  yejA (SFV_2255): conserved hypothetical protein [K13893]
  yejB (SFV_2256): putative transport system permease protein [K13894]
  yejE (SFV_2257): putative transport system permease protein [K13895]
  yejF (SFV_2258): putative ATP-binding component of a transport system [K13896]
  fepB (SFV_0540): Ferrienterobactin-binding periplasmic protein precursor [K23185]
  fepD (SFV_0538): ferric enterobactin (enterochelin) transport [K23186]
  fepG (SFV_0537): ferric enterobactin transport protein [K23187]
  fepC (SFV_0536): ATP-binding component of ferric enterobactin transport [K23188; EC 7.2.2.17, 7.2.2.-]
  fhuD (SFV_0137): hydroxamate-dependent iron uptake, cytoplasmic membrane component [K23227]
  fhuB (SFV_0138): hydroxamate-dependent iron uptake, cytoplasmic membrane component [K23228]
  fhuC (SFV_0136): ATP-binding component of hydroxymate-dependent iron transport [K10829; EC 7.2.2.16]
  yadT (SFV_0143): conserved hypothetical protein [K06858]
  btuC (SFV_1512): vitamin B12 transport permease protein [K06073]
  btuD (SFV_1514): ATP-binding component of vitamin B12 transport system [K06074; EC 7.6.2.8]
  yebL (SFV_1860): putative adhesin [K09815]
  yebI (SFV_1861): conserved hypothetical protein [K09816]
  yebM (SFV_1859): putative ATP-binding component of a transport system [K09817; EC 7.2.2.20]
  sitA (SFV_1379): Iron transport protein, periplasmic-binding protein [K11604]
  sitC (SFV_1377): Iron transport protein [K11605]
  sitD (SFV_1376): Iron transport protein, inner membrane component [K11606]
  sitB (SFV_1378): Iron transport protein, ATP-binding component [K11607]
  SFV_2978: putative ATP-binding protein of ABC transport system [K16786; EC 7.-.-.-]
  SFV_2979: putative ATP-binding protein of ABC transport system [K16787; EC 7.-.-.-]
  ydeY (SFV_1569): putative transport system permease protein [K10556]
  ydeZ (SFV_1570): putative transport system permease protein [K10557]
  SFV_1568: putative ATP-binding component of a transport system [K10558]
  ycfU (SFV_1136): conserved hypothetical protein [K09808]
  ycfW (SFV_1138): putative kinase [K09808]
  ycfV (SFV_1137): putative ATP-binding component of a transport system [K09810; EC 7.6.2.-]
  ccmD (SFV_2274): heme exporter protein C [K02196]
  ccmC (SFV_2275): heme exporter protein C [K02195]
  ccmB (SFV_2276): heme exporter protein B, cytochrome c-type biogenesis protein [K02194]
  ccmA (SFV_2277): ATP binding protein of heme exporter A [K02193; EC 7.6.2.5]
  yjgP (SFV_4232): conserved hypothetical protein [K07091]
  yjgQ (SFV_4231): conserved hypothetical protein [K11720]
  yhbG (SFV_3231): putative ATP-binding component of a transport system [K06861; EC 7.5.2.5]
  ftsX (SFV_3465): cell division membrane protein [K09811]
  ftsE (SFV_3466): Cell division ATP-binding protein ftsE [K09812]
  msbA (SFV_0915): ATP-binding transport protein [K11085; EC 7.5.2.6]
  mdlA (SFV_0422): ATP-binding component of a transport system [K18889]
  mdlB (SFV_0423): putative ATP-binding component of a transport system [K18890]
  cydC (SFV_0877): ATP-binding component of cytochrome-related transport [K16012]
  cydD (SFV_0878): ATP-binding component of cytochrome-related transport [K16013]
  yojI (SFV_2286): putative ATP-binding component of a transport system [K06159]
